A KEGG organism pathway
Organism: Agrococcus sp. SCSIO52902
Genes are placed on KEGG's reference pathway by orthology. The organism may not use every step.
Only part of this genome's gene assignments is listed here.

Reactions
  Orotate + 5-Phospho-alpha-D-ribose 1-diphosphate <=> Orotidine 5'-phosphate. Orotidine 5'-phosphate + Diphosphate <=> Orotate + 5-Phospho-alpha-D-ribose 1-diphosphate (R01870, EC 2.4.2.10). Catalysed by orotate phosphoribosyltransferase: pyrE (MU522_03445).

The pathway described above: Pyrimidine metabolism - Agrococcus sp. SCSIO52902
KEGG pathway agri00240
Class: Metabolism > Nucleotide metabolism
